The Consensus Genome-Scale Metabolic Model of Yeast (uditakankananonononono/weird-11-ai-evolved-biofactories): Glycerophospholipid metabolism (part 2 of 4)
Organism: Saccharomyces cerevisiae S288C
472 reactions and 32 genes.

113. MLCL (2-18:1, 3-18:0, 4-16:1):PC (1-18:0, 2-16:1) acyltransferase, mitochondrial membrane (r_2686), EC 2.3.1.23
   monolysocardiolipin (2-18:1, 3-18:0, 4-16:1) + phosphatidylcholine (1-18:0, 2-16:1) <=> cardiolipin (1-16:1, 2-18:1, 3-18:0, 4-16:1) + 1-acylglycerophosphocholine (18:0)  (mitochondrial membrane)
   Genes: TAZ1
   Evidence: PMID 22345606

114. CL (1-16:1, 2-18:1, 3-18:0, 4-16:1) phospholipase (3-position), mitochondrial membrane (r_2618), EC 3.5.1.-
   H2O + cardiolipin (1-16:1, 2-18:1, 3-18:0, 4-16:1) => H+ + stearate + monolysocardiolipin (1-16:1, 2-18:1, 4-16:1)  (mitochondrial membrane)
   Genes: CLD1
   Evidence: PMID 22345606

115. MLCL (1-16:1, 2-18:1, 4-16:1):PC (1-16:0, 2-18:1) acyltransferase, mitochondrial membrane (r_2800), EC 2.3.1.23
   monolysocardiolipin (1-16:1, 2-18:1, 4-16:1) + phosphatidylcholine (1-16:0, 2-18:1) <=> cardiolipin (1-16:1, 2-18:1, 3-18:1, 4-16:1) + 1-acylglycerophosphocholine (16:0)  (mitochondrial membrane)
   Genes: TAZ1
   Evidence: PMID 22345606

116. MLCL (2-18:1, 3-18:1, 4-16:1):PC (1-16:0, 2-16:1) acyltransferase, mitochondrial membrane (r_2692), EC 2.3.1.23
   monolysocardiolipin (2-18:1, 3-18:1, 4-16:1) + phosphatidylcholine (1-16:0, 2-16:1) <=> cardiolipin (1-16:1, 2-18:1, 3-18:1, 4-16:1) + 1-acylglycerophosphocholine (16:0)  (mitochondrial membrane)
   Genes: TAZ1
   Evidence: PMID 22345606

117. MLCL (2-18:1, 3-18:1, 4-16:1):PC (1-16:1, 2-16:1) acyltransferase, mitochondrial membrane (r_2693), EC 2.3.1.23
   monolysocardiolipin (2-18:1, 3-18:1, 4-16:1) + phosphatidylcholine (1-16:1, 2-16:1) <=> cardiolipin (1-16:1, 2-18:1, 3-18:1, 4-16:1) + 1-acylglycerophosphocholine (16:1)  (mitochondrial membrane)
   Genes: TAZ1
   Evidence: PMID 22345606

118. MLCL (2-18:1, 3-18:1, 4-16:1):PC (1-18:0, 2-16:1) acyltransferase, mitochondrial membrane (r_2694), EC 2.3.1.23
   monolysocardiolipin (2-18:1, 3-18:1, 4-16:1) + phosphatidylcholine (1-18:0, 2-16:1) <=> cardiolipin (1-16:1, 2-18:1, 3-18:1, 4-16:1) + 1-acylglycerophosphocholine (18:0)  (mitochondrial membrane)
   Genes: TAZ1
   Evidence: PMID 22345606

119. MLCL (2-18:1, 3-18:1, 4-16:1):PC (1-18:1, 2-16:1) acyltransferase, mitochondrial membrane (r_2695), EC 2.3.1.23
   monolysocardiolipin (2-18:1, 3-18:1, 4-16:1) + phosphatidylcholine (1-18:1, 2-16:1) <=> cardiolipin (1-16:1, 2-18:1, 3-18:1, 4-16:1) + 1-acylglycerophosphocholine (18:1)  (mitochondrial membrane)
   Genes: TAZ1
   Evidence: PMID 22345606

120. MLCL (1-16:1, 2-18:1, 4-16:1):PC (1-16:1, 2-18:1) acyltransferase, mitochondrial membrane (r_2801), EC 2.3.1.23
   monolysocardiolipin (1-16:1, 2-18:1, 4-16:1) + phosphatidylcholine (1-16:1, 2-18:1) <=> cardiolipin (1-16:1, 2-18:1, 3-18:1, 4-16:1) + 1-acylglycerophosphocholine (16:1)  (mitochondrial membrane)
   Genes: TAZ1
   Evidence: PMID 22345606

121. MLCL (1-16:1, 2-18:1, 4-16:1):PC (1-18:0, 2-18:1) acyltransferase, mitochondrial membrane (r_2802), EC 2.3.1.23
   monolysocardiolipin (1-16:1, 2-18:1, 4-16:1) + phosphatidylcholine (1-18:0, 2-18:1) <=> cardiolipin (1-16:1, 2-18:1, 3-18:1, 4-16:1) + 1-acylglycerophosphocholine (18:0)  (mitochondrial membrane)
   Genes: TAZ1
   Evidence: PMID 22345606

122. MLCL (1-16:1, 2-18:1, 4-16:1):PC (1-18:1, 2-18:1) acyltransferase, mitochondrial membrane (r_2803), EC 2.3.1.23
   monolysocardiolipin (1-16:1, 2-18:1, 4-16:1) + phosphatidylcholine (1-18:1, 2-18:1) <=> cardiolipin (1-16:1, 2-18:1, 3-18:1, 4-16:1) + 1-acylglycerophosphocholine (18:1)  (mitochondrial membrane)
   Genes: TAZ1
   Evidence: PMID 22345606

123. MLCL (2-18:1, 3-16:0, 4-16:1):PC (1-18:1, 2-18:1) acyltransferase, mitochondrial membrane (r_2675), EC 2.3.1.23
   monolysocardiolipin (2-18:1, 3-16:0, 4-16:1) + phosphatidylcholine (1-18:1, 2-18:1) <=> 1-acylglycerophosphocholine (18:1) + cardiolipin (1-18:1, 2-18:1, 3-16:0, 4-16:1)  (mitochondrial membrane)
   Genes: TAZ1
   Evidence: PMID 22345606

124. MLCL (2-18:1, 3-16:1, 4-16:1):PC (1-18:1, 2-18:1) acyltransferase, mitochondrial membrane (r_2683), EC 2.3.1.23
   monolysocardiolipin (2-18:1, 3-16:1, 4-16:1) + phosphatidylcholine (1-18:1, 2-18:1) <=> 1-acylglycerophosphocholine (18:1) + cardiolipin (1-18:1, 2-18:1, 3-16:1, 4-16:1)  (mitochondrial membrane)
   Genes: TAZ1
   Evidence: PMID 22345606

125. MLCL (2-18:1, 3-18:0, 4-16:1):PC (1-18:1, 2-16:1) acyltransferase, mitochondrial membrane (r_2687), EC 2.3.1.23
   monolysocardiolipin (2-18:1, 3-18:0, 4-16:1) + phosphatidylcholine (1-18:1, 2-16:1) <=> cardiolipin (1-16:1, 2-18:1, 3-18:0, 4-16:1) + 1-acylglycerophosphocholine (18:1)  (mitochondrial membrane)
   Genes: TAZ1
   Evidence: PMID 22345606

126. MLCL (2-18:1, 3-18:0, 4-16:1):PC (1-16:0, 2-16:1) acyltransferase, mitochondrial membrane (r_2684), EC 2.3.1.23
   monolysocardiolipin (2-18:1, 3-18:0, 4-16:1) + phosphatidylcholine (1-16:0, 2-16:1) <=> cardiolipin (1-16:1, 2-18:1, 3-18:0, 4-16:1) + 1-acylglycerophosphocholine (16:0)  (mitochondrial membrane)
   Genes: TAZ1
   Evidence: PMID 22345606

127. MLCL (2-18:1, 3-18:0, 4-16:1):PC (1-16:1, 2-16:1) acyltransferase, mitochondrial membrane (r_2685), EC 2.3.1.23
   monolysocardiolipin (2-18:1, 3-18:0, 4-16:1) + phosphatidylcholine (1-16:1, 2-16:1) <=> cardiolipin (1-16:1, 2-18:1, 3-18:0, 4-16:1) + 1-acylglycerophosphocholine (16:1)  (mitochondrial membrane)
   Genes: TAZ1
   Evidence: PMID 22345606

128. MLCL (2-18:1, 3-16:0, 4-16:1):PC (1-16:1, 2-18:1) acyltransferase, mitochondrial membrane (r_2673), EC 2.3.1.23
   monolysocardiolipin (2-18:1, 3-16:0, 4-16:1) + phosphatidylcholine (1-16:1, 2-18:1) <=> 1-acylglycerophosphocholine (16:1) + cardiolipin (1-18:1, 2-18:1, 3-16:0, 4-16:1)  (mitochondrial membrane)
   Genes: TAZ1
   Evidence: PMID 22345606

129. MLCL (2-18:1, 3-16:1, 4-16:1):PC (1-16:1, 2-18:1) acyltransferase, mitochondrial membrane (r_2681), EC 2.3.1.23
   monolysocardiolipin (2-18:1, 3-16:1, 4-16:1) + phosphatidylcholine (1-16:1, 2-18:1) <=> 1-acylglycerophosphocholine (16:1) + cardiolipin (1-18:1, 2-18:1, 3-16:1, 4-16:1)  (mitochondrial membrane)
   Genes: TAZ1
   Evidence: PMID 22345606

130. MLCL (2-18:1, 3-18:0, 4-16:1):PC (1-16:1, 2-18:1) acyltransferase, mitochondrial membrane (r_2689), EC 2.3.1.23
   monolysocardiolipin (2-18:1, 3-18:0, 4-16:1) + phosphatidylcholine (1-16:1, 2-18:1) <=> 1-acylglycerophosphocholine (16:1) + cardiolipin (1-18:1, 2-18:1, 3-18:0, 4-16:1)  (mitochondrial membrane)
   Genes: TAZ1
   Evidence: PMID 22345606

131. MLCL (2-18:1, 3-18:1, 4-16:1):PC (1-16:1, 2-18:1) acyltransferase, mitochondrial membrane (r_2697), EC 2.3.1.23
   monolysocardiolipin (2-18:1, 3-18:1, 4-16:1) + phosphatidylcholine (1-16:1, 2-18:1) <=> 1-acylglycerophosphocholine (16:1) + cardiolipin (1-18:1, 2-18:1, 3-18:1, 4-16:1)  (mitochondrial membrane)
   Genes: TAZ1
   Evidence: PMID 22345606

132. MLCL (2-18:1, 3-16:0, 4-18:1):PC (1-16:1, 2-16:1) acyltransferase, mitochondrial membrane (r_2701), EC 2.3.1.23
   monolysocardiolipin (2-18:1, 3-16:0, 4-18:1) + phosphatidylcholine (1-16:1, 2-16:1) <=> cardiolipin (1-16:1, 2-18:1, 3-16:0, 4-18:1) + 1-acylglycerophosphocholine (16:1)  (mitochondrial membrane)
   Genes: TAZ1
   Evidence: PMID 22345606

133. CL (1-16:1, 2-18:1, 3-16:0, 4-18:1) phospholipase (3-position), mitochondrial membrane (r_2619), EC 3.5.1.-
   H2O + cardiolipin (1-16:1, 2-18:1, 3-16:0, 4-18:1) => H+ + palmitate + monolysocardiolipin (1-16:1, 2-18:1, 4-18:1)  (mitochondrial membrane)
   Genes: CLD1
   Evidence: PMID 22345606

134. MLCL (1-16:1, 2-18:1, 4-18:1):PC (1-16:0, 2-16:1) acyltransferase, mitochondrial membrane (r_2804), EC 2.3.1.23
   monolysocardiolipin (1-16:1, 2-18:1, 4-18:1) + phosphatidylcholine (1-16:0, 2-16:1) <=> cardiolipin (1-16:1, 2-18:1, 3-16:1, 4-18:1) + 1-acylglycerophosphocholine (16:0)  (mitochondrial membrane)
   Genes: TAZ1
   Evidence: PMID 22345606

135. MLCL (2-18:1, 3-16:1, 4-18:1):PC (1-16:0, 2-16:1) acyltransferase, mitochondrial membrane (r_2708), EC 2.3.1.23
   monolysocardiolipin (2-18:1, 3-16:1, 4-18:1) + phosphatidylcholine (1-16:0, 2-16:1) <=> cardiolipin (1-16:1, 2-18:1, 3-16:1, 4-18:1) + 1-acylglycerophosphocholine (16:0)  (mitochondrial membrane)
   Genes: TAZ1
   Evidence: PMID 22345606

136. MLCL (2-18:1, 3-16:1, 4-18:1):PC (1-16:1, 2-16:1) acyltransferase, mitochondrial membrane (r_2709), EC 2.3.1.23
   monolysocardiolipin (2-18:1, 3-16:1, 4-18:1) + phosphatidylcholine (1-16:1, 2-16:1) <=> cardiolipin (1-16:1, 2-18:1, 3-16:1, 4-18:1) + 1-acylglycerophosphocholine (16:1)  (mitochondrial membrane)
   Genes: TAZ1
   Evidence: PMID 22345606

137. MLCL (2-18:1, 3-16:1, 4-18:1):PC (1-18:0, 2-16:1) acyltransferase, mitochondrial membrane (r_2710), EC 2.3.1.23
   monolysocardiolipin (2-18:1, 3-16:1, 4-18:1) + phosphatidylcholine (1-18:0, 2-16:1) <=> cardiolipin (1-16:1, 2-18:1, 3-16:1, 4-18:1) + 1-acylglycerophosphocholine (18:0)  (mitochondrial membrane)
   Genes: TAZ1
   Evidence: PMID 22345606

138. MLCL (2-18:1, 3-16:1, 4-18:1):PC (1-18:1, 2-16:1) acyltransferase, mitochondrial membrane (r_2711), EC 2.3.1.23
   monolysocardiolipin (2-18:1, 3-16:1, 4-18:1) + phosphatidylcholine (1-18:1, 2-16:1) <=> cardiolipin (1-16:1, 2-18:1, 3-16:1, 4-18:1) + 1-acylglycerophosphocholine (18:1)  (mitochondrial membrane)
   Genes: TAZ1
   Evidence: PMID 22345606

139. MLCL (1-16:1, 2-18:1, 4-18:1):PC (1-16:1, 2-16:1) acyltransferase, mitochondrial membrane (r_2805), EC 2.3.1.23
   monolysocardiolipin (1-16:1, 2-18:1, 4-18:1) + phosphatidylcholine (1-16:1, 2-16:1) <=> cardiolipin (1-16:1, 2-18:1, 3-16:1, 4-18:1) + 1-acylglycerophosphocholine (16:1)  (mitochondrial membrane)
   Genes: TAZ1
   Evidence: PMID 22345606

140. MLCL (1-16:1, 2-18:1, 4-18:1):PC (1-18:0, 2-16:1) acyltransferase, mitochondrial membrane (r_2806), EC 2.3.1.23
   monolysocardiolipin (1-16:1, 2-18:1, 4-18:1) + phosphatidylcholine (1-18:0, 2-16:1) <=> cardiolipin (1-16:1, 2-18:1, 3-16:1, 4-18:1) + 1-acylglycerophosphocholine (18:0)  (mitochondrial membrane)
   Genes: TAZ1
   Evidence: PMID 22345606

141. MLCL (1-16:1, 2-18:1, 4-18:1):PC (1-18:1, 2-16:1) acyltransferase, mitochondrial membrane (r_2807), EC 2.3.1.23
   monolysocardiolipin (1-16:1, 2-18:1, 4-18:1) + phosphatidylcholine (1-18:1, 2-16:1) <=> cardiolipin (1-16:1, 2-18:1, 3-16:1, 4-18:1) + 1-acylglycerophosphocholine (18:1)  (mitochondrial membrane)
   Genes: TAZ1
   Evidence: PMID 22345606

142. MLCL (2-18:1, 3-18:0, 4-16:1):PC (1-18:1, 2-18:1) acyltransferase, mitochondrial membrane (r_2691), EC 2.3.1.23
   monolysocardiolipin (2-18:1, 3-18:0, 4-16:1) + phosphatidylcholine (1-18:1, 2-18:1) <=> 1-acylglycerophosphocholine (18:1) + cardiolipin (1-18:1, 2-18:1, 3-18:0, 4-16:1)  (mitochondrial membrane)
   Genes: TAZ1
   Evidence: PMID 22345606

143. MLCL (2-18:1, 3-18:1, 4-16:1):PC (1-18:1, 2-18:1) acyltransferase, mitochondrial membrane (r_2699), EC 2.3.1.23
   monolysocardiolipin (2-18:1, 3-18:1, 4-16:1) + phosphatidylcholine (1-18:1, 2-18:1) <=> 1-acylglycerophosphocholine (18:1) + cardiolipin (1-18:1, 2-18:1, 3-18:1, 4-16:1)  (mitochondrial membrane)
   Genes: TAZ1
   Evidence: PMID 22345606

144. MLCL (2-18:1, 3-16:0, 4-18:1):PC (1-18:1, 2-16:1) acyltransferase, mitochondrial membrane (r_2703), EC 2.3.1.23
   monolysocardiolipin (2-18:1, 3-16:0, 4-18:1) + phosphatidylcholine (1-18:1, 2-16:1) <=> cardiolipin (1-16:1, 2-18:1, 3-16:0, 4-18:1) + 1-acylglycerophosphocholine (18:1)  (mitochondrial membrane)
   Genes: TAZ1
   Evidence: PMID 22345606

145. MLCL (2-18:1, 3-16:0, 4-18:1):PC (1-16:0, 2-16:1) acyltransferase, mitochondrial membrane (r_2700), EC 2.3.1.23
   monolysocardiolipin (2-18:1, 3-16:0, 4-18:1) + phosphatidylcholine (1-16:0, 2-16:1) <=> cardiolipin (1-16:1, 2-18:1, 3-16:0, 4-18:1) + 1-acylglycerophosphocholine (16:0)  (mitochondrial membrane)
   Genes: TAZ1
   Evidence: PMID 22345606

146. MLCL (2-18:1, 3-16:0, 4-18:1):PC (1-18:0, 2-16:1) acyltransferase, mitochondrial membrane (r_2702), EC 2.3.1.23
   monolysocardiolipin (2-18:1, 3-16:0, 4-18:1) + phosphatidylcholine (1-18:0, 2-16:1) <=> cardiolipin (1-16:1, 2-18:1, 3-16:0, 4-18:1) + 1-acylglycerophosphocholine (18:0)  (mitochondrial membrane)
   Genes: TAZ1
   Evidence: PMID 22345606

147. MLCL (2-18:1, 3-18:0, 4-16:1):PC (1-18:0, 2-18:1) acyltransferase, mitochondrial membrane (r_2690), EC 2.3.1.23
   monolysocardiolipin (2-18:1, 3-18:0, 4-16:1) + phosphatidylcholine (1-18:0, 2-18:1) <=> 1-acylglycerophosphocholine (18:0) + cardiolipin (1-18:1, 2-18:1, 3-18:0, 4-16:1)  (mitochondrial membrane)
   Genes: TAZ1
   Evidence: PMID 22345606

148. MLCL (2-18:1, 3-18:1, 4-16:1):PC (1-18:0, 2-18:1) acyltransferase, mitochondrial membrane (r_2698), EC 2.3.1.23
   monolysocardiolipin (2-18:1, 3-18:1, 4-16:1) + phosphatidylcholine (1-18:0, 2-18:1) <=> 1-acylglycerophosphocholine (18:0) + cardiolipin (1-18:1, 2-18:1, 3-18:1, 4-16:1)  (mitochondrial membrane)
   Genes: TAZ1
   Evidence: PMID 22345606

149. MLCL (2-18:1, 3-16:0, 4-18:1):PC (1-18:0, 2-18:1) acyltransferase, mitochondrial membrane (r_2706), EC 2.3.1.23
   monolysocardiolipin (2-18:1, 3-16:0, 4-18:1) + phosphatidylcholine (1-18:0, 2-18:1) <=> 1-acylglycerophosphocholine (18:0) + cardiolipin (1-18:1, 2-18:1, 3-16:0, 4-18:1)  (mitochondrial membrane)
   Genes: TAZ1
   Evidence: PMID 22345606

150. MLCL (2-18:1, 3-16:1, 4-18:1):PC (1-18:0, 2-18:1) acyltransferase, mitochondrial membrane (r_2714), EC 2.3.1.23
   monolysocardiolipin (2-18:1, 3-16:1, 4-18:1) + phosphatidylcholine (1-18:0, 2-18:1) <=> 1-acylglycerophosphocholine (18:0) + cardiolipin (1-18:1, 2-18:1, 3-16:1, 4-18:1)  (mitochondrial membrane)
   Genes: TAZ1
   Evidence: PMID 22345606

151. MLCL (1-16:0, 2-16:1, 4-16:1):PC (1-18:0, 2-16:1) acyltransferase, mitochondrial membrane (r_2718), EC 2.3.1.23
   monolysocardiolipin (1-16:0, 2-16:1, 4-16:1) + phosphatidylcholine (1-18:0, 2-16:1) <=> cardiolipin (1-16:0, 2-16:1, 3-16:1, 4-16:1) + 1-acylglycerophosphocholine (18:0)  (mitochondrial membrane)
   Genes: TAZ1
   Evidence: PMID 22345606

152. CL (1-16:0, 2-16:1, 3-16:1, 4-16:1) phospholipase (1-position), mitochondrial membrane (r_2585), EC 3.5.1.-
   H2O + cardiolipin (1-16:0, 2-16:1, 3-16:1, 4-16:1) => H+ + palmitate + monolysocardiolipin (2-16:1, 3-16:1, 4-16:1)  (mitochondrial membrane)
   Genes: CLD1
   Evidence: PMID 22345606

153. MLCL (1-16:0, 2-16:1, 4-16:1):PC (1-16:0, 2-16:1) acyltransferase, mitochondrial membrane (r_2716), EC 2.3.1.23
   monolysocardiolipin (1-16:0, 2-16:1, 4-16:1) + phosphatidylcholine (1-16:0, 2-16:1) <=> cardiolipin (1-16:0, 2-16:1, 3-16:1, 4-16:1) + 1-acylglycerophosphocholine (16:0)  (mitochondrial membrane)
   Genes: TAZ1
   Evidence: PMID 22345606

154. MLCL (1-16:0, 2-16:1, 4-16:1):PC (1-16:1, 2-16:1) acyltransferase, mitochondrial membrane (r_2717), EC 2.3.1.23
   monolysocardiolipin (1-16:0, 2-16:1, 4-16:1) + phosphatidylcholine (1-16:1, 2-16:1) <=> cardiolipin (1-16:0, 2-16:1, 3-16:1, 4-16:1) + 1-acylglycerophosphocholine (16:1)  (mitochondrial membrane)
   Genes: TAZ1
   Evidence: PMID 22345606

155. MLCL (1-16:0, 2-16:1, 4-16:1):PC (1-18:1, 2-16:1) acyltransferase, mitochondrial membrane (r_2719), EC 2.3.1.23
   monolysocardiolipin (1-16:0, 2-16:1, 4-16:1) + phosphatidylcholine (1-18:1, 2-16:1) <=> cardiolipin (1-16:0, 2-16:1, 3-16:1, 4-16:1) + 1-acylglycerophosphocholine (18:1)  (mitochondrial membrane)
   Genes: TAZ1
   Evidence: PMID 22345606

156. MLCL (2-18:1, 3-16:0, 4-18:1):PC (1-18:1, 2-18:1) acyltransferase, mitochondrial membrane (r_2707), EC 2.3.1.23
   monolysocardiolipin (2-18:1, 3-16:0, 4-18:1) + phosphatidylcholine (1-18:1, 2-18:1) <=> 1-acylglycerophosphocholine (18:1) + cardiolipin (1-18:1, 2-18:1, 3-16:0, 4-18:1)  (mitochondrial membrane)
   Genes: TAZ1
   Evidence: PMID 22345606

157. MLCL (2-18:1, 3-16:1, 4-18:1):PC (1-18:1, 2-18:1) acyltransferase, mitochondrial membrane (r_2715), EC 2.3.1.23
   monolysocardiolipin (2-18:1, 3-16:1, 4-18:1) + phosphatidylcholine (1-18:1, 2-18:1) <=> 1-acylglycerophosphocholine (18:1) + cardiolipin (1-18:1, 2-18:1, 3-16:1, 4-18:1)  (mitochondrial membrane)
   Genes: TAZ1
   Evidence: PMID 22345606

158. MLCL (1-16:0, 2-16:1, 4-16:1):PC (1-18:1, 2-18:1) acyltransferase, mitochondrial membrane (r_2723), EC 2.3.1.23
   monolysocardiolipin (1-16:0, 2-16:1, 4-16:1) + phosphatidylcholine (1-18:1, 2-18:1) <=> cardiolipin (1-16:0, 2-16:1, 3-18:1, 4-16:1) + 1-acylglycerophosphocholine (18:1)  (mitochondrial membrane)
   Genes: TAZ1
   Evidence: PMID 22345606

159. CL (1-16:0, 2-16:1, 3-18:1, 4-16:1) phospholipase (1-position), mitochondrial membrane (r_2587), EC 3.5.1.-
   H2O + cardiolipin (1-16:0, 2-16:1, 3-18:1, 4-16:1) => H+ + palmitate + monolysocardiolipin (2-16:1, 3-18:1, 4-16:1)  (mitochondrial membrane)
   Genes: CLD1
   Evidence: PMID 22345606

160. MLCL (1-16:0, 2-16:1, 4-16:1):PC (1-16:0, 2-18:1) acyltransferase, mitochondrial membrane (r_2720), EC 2.3.1.23
   monolysocardiolipin (1-16:0, 2-16:1, 4-16:1) + phosphatidylcholine (1-16:0, 2-18:1) <=> cardiolipin (1-16:0, 2-16:1, 3-18:1, 4-16:1) + 1-acylglycerophosphocholine (16:0)  (mitochondrial membrane)
   Genes: TAZ1
   Evidence: PMID 22345606

161. MLCL (1-16:0, 2-16:1, 4-16:1):PC (1-16:1, 2-18:1) acyltransferase, mitochondrial membrane (r_2721), EC 2.3.1.23
   monolysocardiolipin (1-16:0, 2-16:1, 4-16:1) + phosphatidylcholine (1-16:1, 2-18:1) <=> cardiolipin (1-16:0, 2-16:1, 3-18:1, 4-16:1) + 1-acylglycerophosphocholine (16:1)  (mitochondrial membrane)
   Genes: TAZ1
   Evidence: PMID 22345606

162. MLCL (1-16:0, 2-16:1, 4-16:1):PC (1-18:0, 2-18:1) acyltransferase, mitochondrial membrane (r_2722), EC 2.3.1.23
   monolysocardiolipin (1-16:0, 2-16:1, 4-16:1) + phosphatidylcholine (1-18:0, 2-18:1) <=> cardiolipin (1-16:0, 2-16:1, 3-18:1, 4-16:1) + 1-acylglycerophosphocholine (18:0)  (mitochondrial membrane)
   Genes: TAZ1
   Evidence: PMID 22345606

163. MLCL (1-16:0, 2-16:1, 4-18:1):PC (1-18:0, 2-16:1) acyltransferase, mitochondrial membrane (r_2726), EC 2.3.1.23
   monolysocardiolipin (1-16:0, 2-16:1, 4-18:1) + phosphatidylcholine (1-18:0, 2-16:1) <=> cardiolipin (1-16:0, 2-16:1, 3-16:1, 4-18:1) + 1-acylglycerophosphocholine (18:0)  (mitochondrial membrane)
   Genes: TAZ1
   Evidence: PMID 22345606

164. CL (1-16:0, 2-16:1, 3-16:1, 4-18:1) phospholipase (1-position), mitochondrial membrane (r_2589), EC 3.5.1.-
   H2O + cardiolipin (1-16:0, 2-16:1, 3-16:1, 4-18:1) => H+ + palmitate + monolysocardiolipin (2-16:1, 3-16:1, 4-18:1)  (mitochondrial membrane)
   Genes: CLD1
   Evidence: PMID 22345606

165. MLCL (1-16:0, 2-16:1, 4-18:1):PC (1-16:0, 2-16:1) acyltransferase, mitochondrial membrane (r_2724), EC 2.3.1.23
   monolysocardiolipin (1-16:0, 2-16:1, 4-18:1) + phosphatidylcholine (1-16:0, 2-16:1) <=> cardiolipin (1-16:0, 2-16:1, 3-16:1, 4-18:1) + 1-acylglycerophosphocholine (16:0)  (mitochondrial membrane)
   Genes: TAZ1
   Evidence: PMID 22345606

166. MLCL (1-16:0, 2-16:1, 4-18:1):PC (1-16:1, 2-16:1) acyltransferase, mitochondrial membrane (r_2725), EC 2.3.1.23
   monolysocardiolipin (1-16:0, 2-16:1, 4-18:1) + phosphatidylcholine (1-16:1, 2-16:1) <=> cardiolipin (1-16:0, 2-16:1, 3-16:1, 4-18:1) + 1-acylglycerophosphocholine (16:1)  (mitochondrial membrane)
   Genes: TAZ1
   Evidence: PMID 22345606

167. MLCL (1-16:0, 2-16:1, 4-18:1):PC (1-18:1, 2-16:1) acyltransferase, mitochondrial membrane (r_2727), EC 2.3.1.23
   monolysocardiolipin (1-16:0, 2-16:1, 4-18:1) + phosphatidylcholine (1-18:1, 2-16:1) <=> cardiolipin (1-16:0, 2-16:1, 3-16:1, 4-18:1) + 1-acylglycerophosphocholine (18:1)  (mitochondrial membrane)
   Genes: TAZ1
   Evidence: PMID 22345606

168. MLCL (1-16:0, 2-16:1, 4-18:1):PC (1-18:1, 2-18:1) acyltransferase, mitochondrial membrane (r_2731), EC 2.3.1.23
   monolysocardiolipin (1-16:0, 2-16:1, 4-18:1) + phosphatidylcholine (1-18:1, 2-18:1) <=> 1-acylglycerophosphocholine (18:1) + cardiolipin (1-16:0, 2-16:1, 3-18:1, 4-18:1)  (mitochondrial membrane)
   Genes: TAZ1
   Evidence: PMID 22345606

169. MLCL (1-16:1, 2-16:1, 4-18:1):PC (1-18:1, 2-18:1) acyltransferase, mitochondrial membrane (r_2747), EC 2.3.1.23
   monolysocardiolipin (1-16:1, 2-16:1, 4-18:1) + phosphatidylcholine (1-18:1, 2-18:1) <=> 1-acylglycerophosphocholine (18:1) + cardiolipin (1-16:1, 2-16:1, 3-18:1, 4-18:1)  (mitochondrial membrane)
   Genes: TAZ1
   Evidence: PMID 22345606

170. MLCL (1-18:0, 2-16:1, 4-16:1):PC (1-18:1, 2-16:1) acyltransferase, mitochondrial membrane (r_2751), EC 2.3.1.23
   monolysocardiolipin (1-18:0, 2-16:1, 4-16:1) + phosphatidylcholine (1-18:1, 2-16:1) <=> cardiolipin (1-18:0, 2-16:1, 3-16:1, 4-16:1) + 1-acylglycerophosphocholine (18:1)  (mitochondrial membrane)
   Genes: TAZ1
   Evidence: PMID 22345606

171. CL (1-18:0, 2-16:1, 3-16:1, 4-16:1) phospholipase (1-position), mitochondrial membrane (r_2591), EC 3.5.1.-
   H2O + cardiolipin (1-18:0, 2-16:1, 3-16:1, 4-16:1) => H+ + monolysocardiolipin (2-16:1, 3-16:1, 4-16:1) + stearate  (mitochondrial membrane)
   Genes: CLD1
   Evidence: PMID 22345606

172. MLCL (1-18:0, 2-16:1, 4-16:1):PC (1-16:0, 2-16:1) acyltransferase, mitochondrial membrane (r_2748), EC 2.3.1.23
   monolysocardiolipin (1-18:0, 2-16:1, 4-16:1) + phosphatidylcholine (1-16:0, 2-16:1) <=> cardiolipin (1-18:0, 2-16:1, 3-16:1, 4-16:1) + 1-acylglycerophosphocholine (16:0)  (mitochondrial membrane)
   Genes: TAZ1
   Evidence: PMID 22345606

173. MLCL (1-18:0, 2-16:1, 4-16:1):PC (1-16:1, 2-16:1) acyltransferase, mitochondrial membrane (r_2749), EC 2.3.1.23
   monolysocardiolipin (1-18:0, 2-16:1, 4-16:1) + phosphatidylcholine (1-16:1, 2-16:1) <=> cardiolipin (1-18:0, 2-16:1, 3-16:1, 4-16:1) + 1-acylglycerophosphocholine (16:1)  (mitochondrial membrane)
   Genes: TAZ1
   Evidence: PMID 22345606

174. MLCL (1-18:0, 2-16:1, 4-16:1):PC (1-18:0, 2-16:1) acyltransferase, mitochondrial membrane (r_2750), EC 2.3.1.23
   monolysocardiolipin (1-18:0, 2-16:1, 4-16:1) + phosphatidylcholine (1-18:0, 2-16:1) <=> cardiolipin (1-18:0, 2-16:1, 3-16:1, 4-16:1) + 1-acylglycerophosphocholine (18:0)  (mitochondrial membrane)
   Genes: TAZ1
   Evidence: PMID 22345606

175. MLCL (1-16:0, 2-16:1, 4-18:1):PC (1-18:0, 2-18:1) acyltransferase, mitochondrial membrane (r_2730), EC 2.3.1.23
   monolysocardiolipin (1-16:0, 2-16:1, 4-18:1) + phosphatidylcholine (1-18:0, 2-18:1) <=> 1-acylglycerophosphocholine (18:0) + cardiolipin (1-16:0, 2-16:1, 3-18:1, 4-18:1)  (mitochondrial membrane)
   Genes: TAZ1
   Evidence: PMID 22345606

176. MLCL (1-16:1, 2-16:1, 4-18:1):PC (1-18:0, 2-18:1) acyltransferase, mitochondrial membrane (r_2746), EC 2.3.1.23
   monolysocardiolipin (1-16:1, 2-16:1, 4-18:1) + phosphatidylcholine (1-18:0, 2-18:1) <=> 1-acylglycerophosphocholine (18:0) + cardiolipin (1-16:1, 2-16:1, 3-18:1, 4-18:1)  (mitochondrial membrane)
   Genes: TAZ1
   Evidence: PMID 22345606

177. MLCL (1-18:0, 2-16:1, 4-16:1):PC (1-18:0, 2-18:1) acyltransferase, mitochondrial membrane (r_2754), EC 2.3.1.23
   monolysocardiolipin (1-18:0, 2-16:1, 4-16:1) + phosphatidylcholine (1-18:0, 2-18:1) <=> cardiolipin (1-18:0, 2-16:1, 3-18:1, 4-16:1) + 1-acylglycerophosphocholine (18:0)  (mitochondrial membrane)
   Genes: TAZ1
   Evidence: PMID 22345606

178. CL (1-18:0, 2-16:1, 3-18:1, 4-16:1) phospholipase (1-position), mitochondrial membrane (r_2593), EC 3.5.1.-
   H2O + cardiolipin (1-18:0, 2-16:1, 3-18:1, 4-16:1) => H+ + monolysocardiolipin (2-16:1, 3-18:1, 4-16:1) + stearate  (mitochondrial membrane)
   Genes: CLD1
   Evidence: PMID 22345606

179. MLCL (1-18:0, 2-16:1, 4-16:1):PC (1-16:0, 2-18:1) acyltransferase, mitochondrial membrane (r_2752), EC 2.3.1.23
   monolysocardiolipin (1-18:0, 2-16:1, 4-16:1) + phosphatidylcholine (1-16:0, 2-18:1) <=> cardiolipin (1-18:0, 2-16:1, 3-18:1, 4-16:1) + 1-acylglycerophosphocholine (16:0)  (mitochondrial membrane)
   Genes: TAZ1
   Evidence: PMID 22345606

180. MLCL (1-18:0, 2-16:1, 4-16:1):PC (1-16:1, 2-18:1) acyltransferase, mitochondrial membrane (r_2753), EC 2.3.1.23
   monolysocardiolipin (1-18:0, 2-16:1, 4-16:1) + phosphatidylcholine (1-16:1, 2-18:1) <=> cardiolipin (1-18:0, 2-16:1, 3-18:1, 4-16:1) + 1-acylglycerophosphocholine (16:1)  (mitochondrial membrane)
   Genes: TAZ1
   Evidence: PMID 22345606

181. MLCL (1-18:0, 2-16:1, 4-16:1):PC (1-18:1, 2-18:1) acyltransferase, mitochondrial membrane (r_2755), EC 2.3.1.23
   monolysocardiolipin (1-18:0, 2-16:1, 4-16:1) + phosphatidylcholine (1-18:1, 2-18:1) <=> cardiolipin (1-18:0, 2-16:1, 3-18:1, 4-16:1) + 1-acylglycerophosphocholine (18:1)  (mitochondrial membrane)
   Genes: TAZ1
   Evidence: PMID 22345606

182. MLCL (1-18:0, 2-16:1, 4-18:1):PC (1-18:1, 2-16:1) acyltransferase, mitochondrial membrane (r_2759), EC 2.3.1.23
   monolysocardiolipin (1-18:0, 2-16:1, 4-18:1) + phosphatidylcholine (1-18:1, 2-16:1) <=> cardiolipin (1-18:0, 2-16:1, 3-16:1, 4-18:1) + 1-acylglycerophosphocholine (18:1)  (mitochondrial membrane)
   Genes: TAZ1
   Evidence: PMID 22345606

183. CL (1-18:0, 2-16:1, 3-16:1, 4-18:1) phospholipase (1-position), mitochondrial membrane (r_2595), EC 3.5.1.-
   H2O + cardiolipin (1-18:0, 2-16:1, 3-16:1, 4-18:1) => H+ + monolysocardiolipin (2-16:1, 3-16:1, 4-18:1) + stearate  (mitochondrial membrane)
   Genes: CLD1
   Evidence: PMID 22345606

184. MLCL (1-18:0, 2-16:1, 4-18:1):PC (1-16:0, 2-16:1) acyltransferase, mitochondrial membrane (r_2756), EC 2.3.1.23
   monolysocardiolipin (1-18:0, 2-16:1, 4-18:1) + phosphatidylcholine (1-16:0, 2-16:1) <=> cardiolipin (1-18:0, 2-16:1, 3-16:1, 4-18:1) + 1-acylglycerophosphocholine (16:0)  (mitochondrial membrane)
   Genes: TAZ1
   Evidence: PMID 22345606

185. MLCL (1-18:0, 2-16:1, 4-18:1):PC (1-16:1, 2-16:1) acyltransferase, mitochondrial membrane (r_2757), EC 2.3.1.23
   monolysocardiolipin (1-18:0, 2-16:1, 4-18:1) + phosphatidylcholine (1-16:1, 2-16:1) <=> cardiolipin (1-18:0, 2-16:1, 3-16:1, 4-18:1) + 1-acylglycerophosphocholine (16:1)  (mitochondrial membrane)
   Genes: TAZ1
   Evidence: PMID 22345606

186. MLCL (1-18:0, 2-16:1, 4-18:1):PC (1-18:0, 2-16:1) acyltransferase, mitochondrial membrane (r_2758), EC 2.3.1.23
   monolysocardiolipin (1-18:0, 2-16:1, 4-18:1) + phosphatidylcholine (1-18:0, 2-16:1) <=> cardiolipin (1-18:0, 2-16:1, 3-16:1, 4-18:1) + 1-acylglycerophosphocholine (18:0)  (mitochondrial membrane)
   Genes: TAZ1
   Evidence: PMID 22345606

187. MLCL (1-18:0, 2-16:1, 4-18:1):PC (1-18:0, 2-18:1) acyltransferase, mitochondrial membrane (r_2762), EC 2.3.1.23
   monolysocardiolipin (1-18:0, 2-16:1, 4-18:1) + phosphatidylcholine (1-18:0, 2-18:1) <=> 1-acylglycerophosphocholine (18:0) + cardiolipin (1-18:0, 2-16:1, 3-18:1, 4-18:1)  (mitochondrial membrane)
   Genes: TAZ1
   Evidence: PMID 22345606

188. MLCL (1-18:1, 2-16:1, 4-18:1):PC (1-18:0, 2-18:1) acyltransferase, mitochondrial membrane (r_2778), EC 2.3.1.23
   monolysocardiolipin (1-18:1, 2-16:1, 4-18:1) + phosphatidylcholine (1-18:0, 2-18:1) <=> 1-acylglycerophosphocholine (18:0) + cardiolipin (1-18:1, 2-16:1, 3-18:1, 4-18:1)  (mitochondrial membrane)
   Genes: TAZ1
   Evidence: PMID 22345606

189. MLCL (1-16:0, 2-18:1, 4-16:1):PC (1-18:0, 2-16:1) acyltransferase, mitochondrial membrane (r_2782), EC 2.3.1.23
   monolysocardiolipin (1-16:0, 2-18:1, 4-16:1) + phosphatidylcholine (1-18:0, 2-16:1) <=> cardiolipin (1-16:0, 2-18:1, 3-16:1, 4-16:1) + 1-acylglycerophosphocholine (18:0)  (mitochondrial membrane)
   Genes: TAZ1
   Evidence: PMID 22345606

190. CL (1-16:0, 2-18:1, 3-16:1, 4-16:1) phospholipase (1-position), mitochondrial membrane (r_2597), EC 3.5.1.-
   H2O + cardiolipin (1-16:0, 2-18:1, 3-16:1, 4-16:1) => H+ + palmitate + monolysocardiolipin (2-18:1, 3-16:1, 4-16:1)  (mitochondrial membrane)
   Genes: CLD1
   Evidence: PMID 22345606

191. MLCL (2-18:1, 3-16:1, 4-16:1):PC (1-16:0, 2-18:1) acyltransferase, mitochondrial membrane (r_2680), EC 2.3.1.23
   monolysocardiolipin (2-18:1, 3-16:1, 4-16:1) + phosphatidylcholine (1-16:0, 2-18:1) <=> 1-acylglycerophosphocholine (16:0) + cardiolipin (1-18:1, 2-18:1, 3-16:1, 4-16:1)  (mitochondrial membrane)
   Genes: TAZ1
   Evidence: PMID 22345606

192. MLCL (2-18:1, 3-16:0, 4-16:1):PC (1-16:0, 2-18:1) acyltransferase, mitochondrial membrane (r_2672), EC 2.3.1.23
   monolysocardiolipin (2-18:1, 3-16:0, 4-16:1) + phosphatidylcholine (1-16:0, 2-18:1) <=> 1-acylglycerophosphocholine (16:0) + cardiolipin (1-18:1, 2-18:1, 3-16:0, 4-16:1)  (mitochondrial membrane)
   Genes: TAZ1
   Evidence: PMID 22345606

193. MLCL (2-18:1, 3-18:0, 4-16:1):PC (1-16:0, 2-18:1) acyltransferase, mitochondrial membrane (r_2688), EC 2.3.1.23
   monolysocardiolipin (2-18:1, 3-18:0, 4-16:1) + phosphatidylcholine (1-16:0, 2-18:1) <=> 1-acylglycerophosphocholine (16:0) + cardiolipin (1-18:1, 2-18:1, 3-18:0, 4-16:1)  (mitochondrial membrane)
   Genes: TAZ1
   Evidence: PMID 22345606

194. MLCL (2-18:1, 3-18:1, 4-16:1):PC (1-16:0, 2-18:1) acyltransferase, mitochondrial membrane (r_2696), EC 2.3.1.23
   monolysocardiolipin (2-18:1, 3-18:1, 4-16:1) + phosphatidylcholine (1-16:0, 2-18:1) <=> 1-acylglycerophosphocholine (16:0) + cardiolipin (1-18:1, 2-18:1, 3-18:1, 4-16:1)  (mitochondrial membrane)
   Genes: TAZ1
   Evidence: PMID 22345606

195. MLCL (2-18:1, 3-16:0, 4-18:1):PC (1-16:0, 2-18:1) acyltransferase, mitochondrial membrane (r_2704), EC 2.3.1.23
   monolysocardiolipin (2-18:1, 3-16:0, 4-18:1) + phosphatidylcholine (1-16:0, 2-18:1) <=> 1-acylglycerophosphocholine (16:0) + cardiolipin (1-18:1, 2-18:1, 3-16:0, 4-18:1)  (mitochondrial membrane)
   Genes: TAZ1
   Evidence: PMID 22345606

196. MLCL (2-18:1, 3-16:1, 4-18:1):PC (1-16:0, 2-18:1) acyltransferase, mitochondrial membrane (r_2712), EC 2.3.1.23
   monolysocardiolipin (2-18:1, 3-16:1, 4-18:1) + phosphatidylcholine (1-16:0, 2-18:1) <=> 1-acylglycerophosphocholine (16:0) + cardiolipin (1-18:1, 2-18:1, 3-16:1, 4-18:1)  (mitochondrial membrane)
   Genes: TAZ1
   Evidence: PMID 22345606

197. MLCL (1-16:0, 2-16:1, 4-18:1):PC (1-16:0, 2-18:1) acyltransferase, mitochondrial membrane (r_2728), EC 2.3.1.23
   monolysocardiolipin (1-16:0, 2-16:1, 4-18:1) + phosphatidylcholine (1-16:0, 2-18:1) <=> 1-acylglycerophosphocholine (16:0) + cardiolipin (1-16:0, 2-16:1, 3-18:1, 4-18:1)  (mitochondrial membrane)
   Genes: TAZ1
   Evidence: PMID 22345606

198. MLCL (1-16:1, 2-16:1, 4-18:1):PC (1-16:0, 2-18:1) acyltransferase, mitochondrial membrane (r_2744), EC 2.3.1.23
   monolysocardiolipin (1-16:1, 2-16:1, 4-18:1) + phosphatidylcholine (1-16:0, 2-18:1) <=> 1-acylglycerophosphocholine (16:0) + cardiolipin (1-16:1, 2-16:1, 3-18:1, 4-18:1)  (mitochondrial membrane)
   Genes: TAZ1
   Evidence: PMID 22345606

199. MLCL (1-18:0, 2-16:1, 4-18:1):PC (1-16:0, 2-18:1) acyltransferase, mitochondrial membrane (r_2760), EC 2.3.1.23
   monolysocardiolipin (1-18:0, 2-16:1, 4-18:1) + phosphatidylcholine (1-16:0, 2-18:1) <=> 1-acylglycerophosphocholine (16:0) + cardiolipin (1-18:0, 2-16:1, 3-18:1, 4-18:1)  (mitochondrial membrane)
   Genes: TAZ1
   Evidence: PMID 22345606

200. MLCL (1-18:1, 2-16:1, 4-18:1):PC (1-16:0, 2-18:1) acyltransferase, mitochondrial membrane (r_2776), EC 2.3.1.23
   monolysocardiolipin (1-18:1, 2-16:1, 4-18:1) + phosphatidylcholine (1-16:0, 2-18:1) <=> 1-acylglycerophosphocholine (16:0) + cardiolipin (1-18:1, 2-16:1, 3-18:1, 4-18:1)  (mitochondrial membrane)
   Genes: TAZ1
   Evidence: PMID 22345606

201. MLCL (1-16:0, 2-18:1, 4-16:1):PC (1-16:0, 2-16:1) acyltransferase, mitochondrial membrane (r_2780), EC 2.3.1.23
   monolysocardiolipin (1-16:0, 2-18:1, 4-16:1) + phosphatidylcholine (1-16:0, 2-16:1) <=> cardiolipin (1-16:0, 2-18:1, 3-16:1, 4-16:1) + 1-acylglycerophosphocholine (16:0)  (mitochondrial membrane)
   Genes: TAZ1
   Evidence: PMID 22345606

202. MLCL (1-16:0, 2-18:1, 4-16:1):PC (1-16:1, 2-16:1) acyltransferase, mitochondrial membrane (r_2781), EC 2.3.1.23
   monolysocardiolipin (1-16:0, 2-18:1, 4-16:1) + phosphatidylcholine (1-16:1, 2-16:1) <=> cardiolipin (1-16:0, 2-18:1, 3-16:1, 4-16:1) + 1-acylglycerophosphocholine (16:1)  (mitochondrial membrane)
   Genes: TAZ1
   Evidence: PMID 22345606

203. MLCL (1-16:0, 2-18:1, 4-16:1):PC (1-18:1, 2-16:1) acyltransferase, mitochondrial membrane (r_2783), EC 2.3.1.23
   monolysocardiolipin (1-16:0, 2-18:1, 4-16:1) + phosphatidylcholine (1-18:1, 2-16:1) <=> cardiolipin (1-16:0, 2-18:1, 3-16:1, 4-16:1) + 1-acylglycerophosphocholine (18:1)  (mitochondrial membrane)
   Genes: TAZ1
   Evidence: PMID 22345606

204. MLCL (1-18:0, 2-16:1, 4-18:1):PC (1-18:1, 2-18:1) acyltransferase, mitochondrial membrane (r_2763), EC 2.3.1.23
   monolysocardiolipin (1-18:0, 2-16:1, 4-18:1) + phosphatidylcholine (1-18:1, 2-18:1) <=> 1-acylglycerophosphocholine (18:1) + cardiolipin (1-18:0, 2-16:1, 3-18:1, 4-18:1)  (mitochondrial membrane)
   Genes: TAZ1
   Evidence: PMID 22345606

205. MLCL (1-18:1, 2-16:1, 4-18:1):PC (1-18:1, 2-18:1) acyltransferase, mitochondrial membrane (r_2779), EC 2.3.1.23
   monolysocardiolipin (1-18:1, 2-16:1, 4-18:1) + phosphatidylcholine (1-18:1, 2-18:1) <=> 1-acylglycerophosphocholine (18:1) + cardiolipin (1-18:1, 2-16:1, 3-18:1, 4-18:1)  (mitochondrial membrane)
   Genes: TAZ1
   Evidence: PMID 22345606

206. MLCL (1-16:0, 2-18:1, 4-16:1):PC (1-18:1, 2-18:1) acyltransferase, mitochondrial membrane (r_2787), EC 2.3.1.23
   monolysocardiolipin (1-16:0, 2-18:1, 4-16:1) + phosphatidylcholine (1-18:1, 2-18:1) <=> cardiolipin (1-16:0, 2-18:1, 3-18:1, 4-16:1) + 1-acylglycerophosphocholine (18:1)  (mitochondrial membrane)
   Genes: TAZ1
   Evidence: PMID 22345606

207. CL (1-16:0, 2-18:1, 3-18:1, 4-16:1) phospholipase (1-position), mitochondrial membrane (r_2599), EC 3.5.1.-
   H2O + cardiolipin (1-16:0, 2-18:1, 3-18:1, 4-16:1) => H+ + palmitate + monolysocardiolipin (2-18:1, 3-18:1, 4-16:1)  (mitochondrial membrane)
   Genes: CLD1
   Evidence: PMID 22345606

208. MLCL (1-16:0, 2-18:1, 4-16:1):PC (1-16:0, 2-18:1) acyltransferase, mitochondrial membrane (r_2784), EC 2.3.1.23
   monolysocardiolipin (1-16:0, 2-18:1, 4-16:1) + phosphatidylcholine (1-16:0, 2-18:1) <=> cardiolipin (1-16:0, 2-18:1, 3-18:1, 4-16:1) + 1-acylglycerophosphocholine (16:0)  (mitochondrial membrane)
   Genes: TAZ1
   Evidence: PMID 22345606

209. MLCL (1-16:0, 2-18:1, 4-16:1):PC (1-16:1, 2-18:1) acyltransferase, mitochondrial membrane (r_2785), EC 2.3.1.23
   monolysocardiolipin (1-16:0, 2-18:1, 4-16:1) + phosphatidylcholine (1-16:1, 2-18:1) <=> cardiolipin (1-16:0, 2-18:1, 3-18:1, 4-16:1) + 1-acylglycerophosphocholine (16:1)  (mitochondrial membrane)
   Genes: TAZ1
   Evidence: PMID 22345606

210. MLCL (1-16:0, 2-18:1, 4-16:1):PC (1-18:0, 2-18:1) acyltransferase, mitochondrial membrane (r_2786), EC 2.3.1.23
   monolysocardiolipin (1-16:0, 2-18:1, 4-16:1) + phosphatidylcholine (1-18:0, 2-18:1) <=> cardiolipin (1-16:0, 2-18:1, 3-18:1, 4-16:1) + 1-acylglycerophosphocholine (18:0)  (mitochondrial membrane)
   Genes: TAZ1
   Evidence: PMID 22345606

211. MLCL (1-16:0, 2-18:1, 4-18:1):PC (1-18:0, 2-16:1) acyltransferase, mitochondrial membrane (r_2790), EC 2.3.1.23
   monolysocardiolipin (1-16:0, 2-18:1, 4-18:1) + phosphatidylcholine (1-18:0, 2-16:1) <=> cardiolipin (1-16:0, 2-18:1, 3-16:1, 4-18:1) + 1-acylglycerophosphocholine (18:0)  (mitochondrial membrane)
   Genes: TAZ1
   Evidence: PMID 22345606

212. CL (1-16:0, 2-18:1, 3-16:1, 4-18:1) phospholipase (1-position), mitochondrial membrane (r_2601), EC 3.5.1.-
   H2O + cardiolipin (1-16:0, 2-18:1, 3-16:1, 4-18:1) => H+ + palmitate + monolysocardiolipin (2-18:1, 3-16:1, 4-18:1)  (mitochondrial membrane)
   Genes: CLD1
   Evidence: PMID 22345606

213. MLCL (2-18:1, 3-16:1, 4-18:1):PC (1-16:1, 2-18:1) acyltransferase, mitochondrial membrane (r_2713), EC 2.3.1.23
   monolysocardiolipin (2-18:1, 3-16:1, 4-18:1) + phosphatidylcholine (1-16:1, 2-18:1) <=> 1-acylglycerophosphocholine (16:1) + cardiolipin (1-18:1, 2-18:1, 3-16:1, 4-18:1)  (mitochondrial membrane)
   Genes: TAZ1
   Evidence: PMID 22345606

214. MLCL (2-18:1, 3-16:0, 4-18:1):PC (1-16:1, 2-18:1) acyltransferase, mitochondrial membrane (r_2705), EC 2.3.1.23
   monolysocardiolipin (2-18:1, 3-16:0, 4-18:1) + phosphatidylcholine (1-16:1, 2-18:1) <=> 1-acylglycerophosphocholine (16:1) + cardiolipin (1-18:1, 2-18:1, 3-16:0, 4-18:1)  (mitochondrial membrane)
   Genes: TAZ1
   Evidence: PMID 22345606

215. MLCL (1-16:0, 2-16:1, 4-18:1):PC (1-16:1, 2-18:1) acyltransferase, mitochondrial membrane (r_2729), EC 2.3.1.23
   monolysocardiolipin (1-16:0, 2-16:1, 4-18:1) + phosphatidylcholine (1-16:1, 2-18:1) <=> 1-acylglycerophosphocholine (16:1) + cardiolipin (1-16:0, 2-16:1, 3-18:1, 4-18:1)  (mitochondrial membrane)
   Genes: TAZ1
   Evidence: PMID 22345606

216. MLCL (1-16:1, 2-16:1, 4-18:1):PC (1-16:1, 2-18:1) acyltransferase, mitochondrial membrane (r_2745), EC 2.3.1.23
   monolysocardiolipin (1-16:1, 2-16:1, 4-18:1) + phosphatidylcholine (1-16:1, 2-18:1) <=> 1-acylglycerophosphocholine (16:1) + cardiolipin (1-16:1, 2-16:1, 3-18:1, 4-18:1)  (mitochondrial membrane)
   Genes: TAZ1
   Evidence: PMID 22345606

217. MLCL (1-18:0, 2-16:1, 4-18:1):PC (1-16:1, 2-18:1) acyltransferase, mitochondrial membrane (r_2761), EC 2.3.1.23
   monolysocardiolipin (1-18:0, 2-16:1, 4-18:1) + phosphatidylcholine (1-16:1, 2-18:1) <=> 1-acylglycerophosphocholine (16:1) + cardiolipin (1-18:0, 2-16:1, 3-18:1, 4-18:1)  (mitochondrial membrane)
   Genes: TAZ1
   Evidence: PMID 22345606

218. MLCL (1-18:1, 2-16:1, 4-18:1):PC (1-16:1, 2-18:1) acyltransferase, mitochondrial membrane (r_2777), EC 2.3.1.23
   monolysocardiolipin (1-18:1, 2-16:1, 4-18:1) + phosphatidylcholine (1-16:1, 2-18:1) <=> 1-acylglycerophosphocholine (16:1) + cardiolipin (1-18:1, 2-16:1, 3-18:1, 4-18:1)  (mitochondrial membrane)
   Genes: TAZ1
   Evidence: PMID 22345606